One subsystem of 1349.244 (emmamglass/PATHGENN), a genome-scale metabolic model of Streptococcus uberis: 14 reactions and 21 genes.
The model file names no subsystems; reactions are grouped by the subsystem or pathway that their identifiers have in BiGG, VMH, KEGG or MetaCyc, so a group may be only a fragment of its pathway.
Identifiers like fva:FV113G1_16900 are KEGG genes, often of other species, which seem to stand in for this genome's matching genes.

- Pretyrosine + H+ => CO2 + L-Phenylalanine + H2O in the cytosol. L-Arogenate hydro-lyase (decarboxylating) (EC 4.2.1.51, 4.2.1.91), encoded by fva:FV113G1_16900 or rsn:RSPO_c00942 or nmk:CHR53_25810 or svl:Strvi_2438 or bro:BRAD285_3567 or ipo:Ilyop_1568 or pub:SAR11_1068.
- Shikimate + NADP <=> NADPH + H+ + 3-Dehydroshikimate in the cytosol. Shikimate 5-Dehydrogenase (EC 1.1.1.25, 1.1.1.282), encoded by puv:PUV_21100 or sub:SUB1362.
- 5-Dehydroquinate <=> 3-Dehydroshikimate + H2O in the cytosol. 3-DEHYDROQUINATE-DEHYDRATASE-RXN (EC 4.2.1.10), encoded by puv:PUV_21100 or sub:SUB0716 or sub:SUB1361.
- H2O + Phosphoenolpyruvate + D-Erythrose4-phosphate => DAHP + Phosphate in the cytosol. Dahpsyn-Rxn.N (EC 2.5.1.54, 4.1.2.15), encoded by sik:K710_1565.
- DAHP => Phosphate + 5-Dehydroquinate in the cytosol. 3-Dehydroquinate-Synthase-Rxn.D (EC 4.2.3.4), encoded by sdg:SDE12394_08195.
- ATP + Shikimate <=> ADP + H+ + 3-phosphoshikimate in the cytosol. ATP:shikimate 3-phosphotransferase (EC 2.7.1.71), encoded by sub:SUB1191.
- 3-phosphoshikimate + Phosphoenolpyruvate => 5-O--1-Carboxyvinyl-3-phosphoshikimate + Phosphate in the cytosol. 3-Phosphoshikimate 1-Carboxyvinyltransferase (EC 2.5.1.19), encoded by sub:SUB1192.
- 5-O--1-Carboxyvinyl-3-phosphoshikimate => Phosphate + Chorismate in the cytosol. Chorismate Synthase (EC 4.2.3.5), encoded by sub:SUB0717.
- Chorismate => Prephenate in the cytosol. Chorismate Mutase (EC 5.4.99.5), encoded by sub:SUB0642.
- Prephenate + H+ => Phenylpyruvate + H2O + CO2 in the cytosol. Prephenate Dehydratase (EC 4.2.1.51, 4.2.1.91), encoded by fva:FV113G1_16900 or rsn:RSPO_c00942 or nmk:CHR53_25810 or svl:Strvi_2438 or bro:BRAD285_3567 or ipo:Ilyop_1568 or pub:SAR11_1068.
- Oxaloacetate + Pretyrosine <=> L-Aspartate + Prephenate in the cytosol. L-arogenate:2-oxoglutarate aminotransferase (EC 2.6.1.57, 2.6.1.78), encoded by mdv:C5Q96_00430.
- L-Glutamine + Chorismate => Anthranilate + Pyruvate + L-Glutamate + H+ in the cytosol. ANS (EC 4.1.3.27), encoded by bxe:Bxe_A0954 or sen:SACE_5354.
- Anthranilate + PRPP => N-5-phosphoribosyl-anthranilate + PPi + H+ in the cytosol. ANPRT (EC 2.4.2.18), encoded by daa:AKL17_1428.
- NH3 + Chorismate => H2O + Pyruvate + H+ + Anthranilate in the cytosol. Chorismate Pyruvate-Lyase (Amino-Accepting; Anthranilate-Forming) (EC 4.1.3.27), encoded by bxe:Bxe_A0954 or sen:SACE_5354.

Subsystem: Phenylalanine, tyrosine and tryptophan biosynthesis